AGORA2 Enterococcus faecalis S613: Exchange/demand reaction
Organism: Enterococcus faecalis S613
190 reactions and 138 genes.

1. Demand for ATP, Cytosolic
   ATP + H2O -> ADP + H+ + phosphate  (cytosol)
   MetaNetX MNXR892

2. DNA replication
   -> DNA replication  (cytosol)
   Genes: HMPREF9376_RS17820 and (HMPREF9376_RS17450 or WP_002360352.1) and HMPREF9376_RS17510 and HMPREF9376_RS10210 and (WP_002356013.1 or HMPREF9376_RS10205) and HMPREF9376_RS11280 and HMPREF9376_RS07430 and unknown gene and HMPREF9376_RS09725 and HMPREF9376_RS16580 and HMPREF9376_RS17825 and unknown gene and HMPREF9376_RS04620 and (HMPREF9376_RS17370 or WP_002390232.1 or WP_002369423.1) and (WP_002368205.1 or WP_002365911.1 or WP_002368093.1 or HMPREF9376_RS10240 or WP_002369043.1 or WP_000615486.1 or HMPREF9376_RS15395 or HMPREF9376_RS03870 or HMPREF9376_RS08090 or WP_002364599.1 or HMPREF9376_RS06765) and HMPREF9376_RS15605 and HMPREF9376_RS17455 and (WP_002359210.1 or HMPREF9376_RS10225) and (HMPREF9376_RS10230 or WP_002383521.1) and HMPREF9376_RS15470 and (HMPREF9376_RS14090 or HMPREF9376_RS09120) and HMPREF9376_RS16575 and (WP_002357484.1 or HMPREF9376_RS17980)

3. Protein biosynthesis
   -> Protein biosynthesis  (cytosol)
   Genes: HMPREF9376_RS09850 and (HMPREF9376_RS09745 or HMPREF9376_RS04450) and (HMPREF9376_RS11630 or HMPREF9376_RS13300) and HMPREF9376_RS10845 and (WP_002368448.1 or HMPREF9376_RS15595) and HMPREF9376_RS10920 and HMPREF9376_RS10800 and HMPREF9376_RS10910 and HMPREF9376_RS10825 and HMPREF9376_RS11985 and HMPREF9376_RS10835 and HMPREF9376_RS15885 and HMPREF9376_RS10885 and HMPREF9376_RS07220 and HMPREF9376_RS07700 and (HMPREF9376_RS04900 or HMPREF9376_RS18540 or HMPREF9376_RS06555 or HMPREF9376_RS04440) and HMPREF9376_RS10880 and HMPREF9376_RS10830 and HMPREF9376_RS10810 and HMPREF9376_RS07705 and HMPREF9376_RS10235 and HMPREF9376_RS16595 and HMPREF9376_RS10765 and HMPREF9376_RS15560 and HMPREF9376_RS16590 and HMPREF9376_RS10245 and HMPREF9376_RS0103315 and HMPREF9376_RS11555 and HMPREF9376_RS04835 and HMPREF9376_RS10875 and HMPREF9376_RS07545 and HMPREF9376_RS10890 and HMPREF9376_RS10915 and HMPREF9376_RS11100 and HMPREF9376_RS10930 and HMPREF9376_RS18200 and HMPREF9376_RS07120 and HMPREF9376_RS10795 and HMPREF9376_RS10840 and HMPREF9376_RS13930 and HMPREF9376_RS04840 and HMPREF9376_RS04190 and (HMPREF9376_RS04955 or HMPREF9376_RS06965) and HMPREF9376_RS10760 and HMPREF9376_RS04315 and HMPREF9376_RS18625 and HMPREF9376_RS16600 and HMPREF9376_RS12915 and (HMPREF9376_RS16120 or HMPREF9376_RS14620) and HMPREF9376_RS13860 and HMPREF9376_RS06545 and HMPREF9376_RS08575 and HMPREF9376_RS07255 and HMPREF9376_RS10255 and HMPREF9376_RS10855 and HMPREF9376_RS07250 and HMPREF9376_RS18620 and (HMPREF9376_RS04455 or HMPREF9376_RS18535 or HMPREF9376_RS10860) and HMPREF9376_RS13935 and HMPREF9376_RS10820 and HMPREF9376_RS10815 and HMPREF9376_RS10790 and HMPREF9376_RS10805 and HMPREF9376_RS13665 and HMPREF9376_RS10200 and (WP_002385414.1 or HMPREF9376_RS11075) and HMPREF9376_RS0103310 and HMPREF9376_RS04305 and HMPREF9376_RS10865 and HMPREF9376_RS10870 and HMPREF9376_RS08295 and HMPREF9376_RS10850 and HMPREF9376_RS08300 and HMPREF9376_RS13655 and HMPREF9376_RS04830 and unknown gene and HMPREF9376_RS12010

4. RNA transcription
   -> RNA transcription  (cytosol)
   Genes: HMPREF9376_RS09070 and HMPREF9376_RS18655 and unknown gene and HMPREF9376_RS15880 and HMPREF9376_RS08660 and HMPREF9376_RS17375 and HMPREF9376_RS08665 and HMPREF9376_RS10925 and HMPREF9376_RS17545 and (HMPREF9376_RS10195 or WP_002356011.1) and HMPREF9376_RS15475 and HMPREF9376_RS18650 and unknown gene

Boundary reactions, cytosol, leaves the system: 2-(Hydroxymethyl)phenol; 4-Hydroxy-benzyl alcohol; 5-deoxyribose; 5-Methylthio-D-ribose; glycolaldehyde; Hydroquinone; Sodium; teichuronic acid (GlcA + GalNac, 45 repeating unit).

Boundary reactions, cytosol, both ways: 4,5-dihydroxy-2,3-pentanedione; Produced biomass; Peptidoglycan polymer (n-1 subunits).

Boundary reactions, extracellular space, both ways: 1,5-Diaminopentane; 2-Oxobutanoate; L-dopa; 4-Aminobenzoate; 4-Amino-5-hydroxymethyl-2-methylpyrimidine; 5-Fluorouracil; 5-Methyltetrahydrofolate; 7-Aminoclonazepam; chenodeoxycholate; Acetate; Acetaldehyde; N-acetyl-D-glucosamine; (R)-Acetoin; Adenine; Adenosine; Adenosylcobalamin; L-alanine; L-alanyl-L-aspartate; L-alanyl-L-glutamine; L-alanyl-L-glutamate; L-alanylglycine; L-alanyl-L-histidine; L-alanyl-L-leucine; L-alanyl-L-threonine; Allantoin; 7-Amino Nitrozepam; L-arabinose; Arbutin; L-arginine; Arsenobetaine; L-asparagine; L-aspartate; Biotin; calcium(2+); Cob(I)alamin; Cob(II)alamin; Cadmium; cellobiose; L-cysteinylglycine; Chloramphenicol; Choline; Cholate; Choline sulfate; Citrate; Chloride; Carbon dioxide; Co2+; L-Carnitine; cytosine; crotonobetaine; Cu2+; L-cysteine; Clonazepam; deoxycholic acid; Dextrin; Gemcitabine; 2,2-Difluorodeoxyuridine; glycochenodeoxycholate; Dopamine; 2-deoxy-D-ribose; Ethanolamine; Ethanol; 5-Fluorocytosine; Fe2+; Fe3+; Ferrichrome; Folate; Formate; D-Fructose; D-Galactose; galactitol; D-Glucosamine; gamma-butyrobetaine; glycocholate; D-glucose; D-gluconate; L-glutamine; L-glutamate; Glycine; Glycyl-L-asparagine; Glycyl-L-aspartate; glycine betaine; Glycerol; Gly-Cys; Glycyl-L-glutamine; Glycyl-L-glutamate; Glycylleucine; Glycyl-L-methionine; Glycylphenylalanine; Glycylproline; Glycyl-L-tyrosine; Guanine; proton; Water; Hydrogen sulfide; Hg2+; L-histidine; Hypoxanthine; L-isoleucine; potassium; Kestose (2 fru, 1 glc inulin-type fructo-oligosaccharide); Kestopentaose (4 fru, 1 glc inulin-type fructo-oligosaccharide); Kestotetraose (3 fru, 1 glc inulin-type fructo-oligosaccharide); D-lactate; L-lactate; Lactulose; Lactose; L-leucine; L-lysine; L-malate; Maltose; Maltohexaose; maltotriose; D-Mannose; D-Methionine; L-methionine; L-methionyl-L-alanine; L-methionine-R-sulfoxide; L-Methionine Sulfoxide; magnesium; Mn2+; D-Mannitol; Menaquinone 7; Menaquinone 8; Sodium; Nicotinate; Nitrosochloramphenicol; Ammonium; NMN; Nitrite; Nitrate; Nitrazepam, Benzalin, Neozepam; O2; Ornithine; Lead; L-phenylalanine; Protoheme; hydrogenphosphate; (R)-Pantothenate; Diphosphate; L-proline; Putrescine; Pyridoxamine; Pyridoxal; Pyridoxine; Pyruvate; Ubiquinone-8; R406; R788 (Fostamatinib); D-ribose.

Boundary reactions, extracellular space, both ways: Riboflavin; Salicin; D-glucitol; L-serine; sulfate; Spermidine; Succinate; Sucrose; Taurine; taurocholate; taurochenodeoxycholate; Taurodeoxycholic acid; 5,6,7,8-Tetrahydrofolate; Thiamin; L-threonine; trimethylamine; Trimethylamine N-oxide; Trehalose; L-tryptophan; Tyramine; L-tyrosine; uracil; L-valine; Xanthine; Zinc.

Genes: HMPREF9376_RS17820, HMPREF9376_RS17450, WP_002360352.1, HMPREF9376_RS17510, HMPREF9376_RS10210, WP_002356013.1, HMPREF9376_RS10205, HMPREF9376_RS11280, HMPREF9376_RS07430, HMPREF9376_RS09725, HMPREF9376_RS16580, HMPREF9376_RS17825, HMPREF9376_RS04620, HMPREF9376_RS17370, WP_002390232.1, WP_002369423.1, WP_002368205.1, WP_002365911.1, WP_002368093.1, HMPREF9376_RS10240, WP_002369043.1, WP_000615486.1, HMPREF9376_RS15395, HMPREF9376_RS03870, HMPREF9376_RS08090, WP_002364599.1, HMPREF9376_RS06765, HMPREF9376_RS15605, HMPREF9376_RS17455, WP_002359210.1, HMPREF9376_RS10225, HMPREF9376_RS10230, WP_002383521.1, HMPREF9376_RS15470, HMPREF9376_RS14090, HMPREF9376_RS09120, HMPREF9376_RS16575, WP_002357484.1, HMPREF9376_RS17980, HMPREF9376_RS09850, HMPREF9376_RS09745, HMPREF9376_RS04450, HMPREF9376_RS11630, HMPREF9376_RS13300, HMPREF9376_RS10845, WP_002368448.1, HMPREF9376_RS15595, HMPREF9376_RS10920, HMPREF9376_RS10800, HMPREF9376_RS10910, HMPREF9376_RS10825, HMPREF9376_RS11985, HMPREF9376_RS10835, HMPREF9376_RS15885, HMPREF9376_RS10885, HMPREF9376_RS07220, HMPREF9376_RS07700, HMPREF9376_RS04900, HMPREF9376_RS18540, HMPREF9376_RS06555, HMPREF9376_RS04440, HMPREF9376_RS10880, HMPREF9376_RS10830, HMPREF9376_RS10810, HMPREF9376_RS07705, HMPREF9376_RS10235, HMPREF9376_RS16595, HMPREF9376_RS10765, HMPREF9376_RS15560, HMPREF9376_RS16590, HMPREF9376_RS10245, HMPREF9376_RS0103315, HMPREF9376_RS11555, HMPREF9376_RS04835, HMPREF9376_RS10875, HMPREF9376_RS07545, HMPREF9376_RS10890, HMPREF9376_RS10915, HMPREF9376_RS11100, HMPREF9376_RS10930, HMPREF9376_RS18200, HMPREF9376_RS07120, HMPREF9376_RS10795, HMPREF9376_RS10840, HMPREF9376_RS13930, HMPREF9376_RS04840, HMPREF9376_RS04190, HMPREF9376_RS04955, HMPREF9376_RS06965, HMPREF9376_RS10760, HMPREF9376_RS04315, HMPREF9376_RS18625, HMPREF9376_RS16600, HMPREF9376_RS12915, HMPREF9376_RS16120, HMPREF9376_RS14620, HMPREF9376_RS13860, HMPREF9376_RS06545, HMPREF9376_RS08575, HMPREF9376_RS07255, HMPREF9376_RS10255, HMPREF9376_RS10855, HMPREF9376_RS07250, HMPREF9376_RS18620, HMPREF9376_RS04455, HMPREF9376_RS18535, HMPREF9376_RS10860, HMPREF9376_RS13935, HMPREF9376_RS10820, HMPREF9376_RS10815, HMPREF9376_RS10790, HMPREF9376_RS10805, HMPREF9376_RS13665, HMPREF9376_RS10200, WP_002385414.1, HMPREF9376_RS11075, HMPREF9376_RS0103310, HMPREF9376_RS04305, HMPREF9376_RS10865, HMPREF9376_RS10870, HMPREF9376_RS08295, HMPREF9376_RS10850, HMPREF9376_RS08300, HMPREF9376_RS13655, HMPREF9376_RS04830, HMPREF9376_RS12010, HMPREF9376_RS09070, HMPREF9376_RS18655, HMPREF9376_RS15880, HMPREF9376_RS08660, HMPREF9376_RS17375, HMPREF9376_RS08665, HMPREF9376_RS10925, HMPREF9376_RS17545, HMPREF9376_RS10195, WP_002356011.1, HMPREF9376_RS15475, HMPREF9376_RS18650